fatty acid biosynthesis initiation I in an organism or community that the file does not name
Subsystem of filtered-Reactions.tbl (DriesClose/Validation-PaRMMoSaHN), a genome-scale metabolic model of an organism or community that the file does not name. It holds 12 reactions and 6 genes.

1. Acetyl-CoA carbon-dioxide ligase (rxn05321_c0), EC 2.1.3.15
   Acetyl-CoA + carboxybiotin => Malonyl-CoA + BIOT  (cytosol)
   Genes: EABAIN_04220 and EABAIN_04225

2. Malonyl-CoA:[acyl-carrier-protein] S-malonyltransferase (rxn05465_c0), EC 2.3.1.39
   Malonyl-CoA + ACP => CoA + Malonyl-acyl-carrierprotein-  (cytosol)
   Genes: EABAIN_03965 or EABAIN_04190

3. Octanoyl-[acyl-carrier protein]:malonyl-[acyl-carrier-protein] C-acyltransferase (decarboxylating) (rxn05343_c0), EC 2.3.1.180
   H+ + Octanoyl-ACP + Malonyl-acyl-carrierprotein- => CO2 + 3-oxodecanoyl-acp + ACP  (cytosol)
   Genes: EABAIN_03965 or EABAIN_04180 or EABAIN_04200

4. acetyl-CoA:[acyl-carrier-protein] S-acetyltransferase (rxn05349_c0), EC 2.3.1.180
   Acetyl-CoA + ACP <=> CoA + Acetyl-ACP  (cytosol)
   Genes: EABAIN_03965 or EABAIN_04180

5. Acyl-[acyl-carrier-protein]:malonyl-[acyl-carrier-protein] C-acyltransferase (decarboxylating) (rxn05347_c0), EC 2.3.1.180
   H+ + Malonyl-acyl-carrierprotein- + Acetyl-ACP => CO2 + Acetoacetyl-ACP + ACP  (cytosol)
   Genes: EABAIN_03965 or EABAIN_04180 or EABAIN_04200

6. Tetradecanoyl-[acyl-carrier protein]:malonyl-[acyl-carrier-protein] C-acyltransferase (decarboxylating) (rxn05344_c0), EC 2.3.1.180
   H+ + Myristoyl-ACP + Malonyl-acyl-carrierprotein- => CO2 + 3-oxohexadecanoyl-acp + ACP  (cytosol)
   Genes: EABAIN_03965 or EABAIN_04180 or EABAIN_04200

7. dodecanoyl-[acyl-carrier-protein]:malonyl-[acyl-carrier-protein] C-acyltransferase (decarboxylating) (rxn05345_c0), EC 2.3.1.180
   H+ + Dodecanoyl-ACP + Malonyl-acyl-carrierprotein- => CO2 + 3-oxotetradecanoyl-acp + ACP  (cytosol)
   Genes: EABAIN_03965 or EABAIN_04180 or EABAIN_04200

8. butyryl-[acyl-carrier protein]:malonyl-[acyl-carrier-protein] C-acyltransferase (decarboxylating) (rxn05346_c0), EC 2.3.1.180
   H+ + Butyryl-ACP + Malonyl-acyl-carrierprotein- => CO2 + 3-Oxohexanoyl-[acp] + ACP  (cytosol)
   Genes: EABAIN_03965 or EABAIN_04180 or EABAIN_04200

9. Decanoyl-[acyl-carrier protein]:malonyl-[acyl-carrier-protein] C-acyltransferase (decarboxylating) (rxn05348_c0), EC 2.3.1.180
   H+ + Decanoyl-ACP + Malonyl-acyl-carrierprotein- => CO2 + 3-oxododecanoyl-acp + ACP  (cytosol)
   Genes: EABAIN_03965 or EABAIN_04180 or EABAIN_04200

10. hexanoyl-[acyl-carrier protein]:malonyl-[acyl-carrier-protein] C-acyltransferase (decarboxylating) (rxn05350_c0), EC 2.3.1.180
   H+ + Hexanoyl-ACP + Malonyl-acyl-carrierprotein- => CO2 + 3-oxooctanoyl-acp + ACP  (cytosol)
   Genes: EABAIN_03965 or EABAIN_04180 or EABAIN_04200

11. beta-ketoacyl-ACP synthase (2) (rxn08766_c0), EC 2.3.1.180
   H+ + Acetyl-CoA + Malonyl-acyl-carrierprotein- => CO2 + CoA + Acetoacetyl-ACP  (cytosol)
   Genes: EABAIN_04180

12. Acetyl-CoA:carbon-dioxide ligase (ADP-forming) (rxn06673_c0), EC 2.1.3.15
   Acetyl-CoA + Carboxybiotin-carboxyl-carrier protein => Malonyl-CoA + Holo-[carboxylase]  (cytosol)
   Genes: EABAIN_04220 and EABAIN_04225